Riboflavin metabolism - Mycobacterium tuberculosis Haarlem
KEGG pathway mtul00740
Organism: Mycobacterium tuberculosis Haarlem (Prokaryotes > Bacteria > Actinomycetota > Mycobacterium)
The steps and any description are KEGG's general ones. This genome's genes are matched to them by orthology.
Class: Metabolism > Metabolism of cofactors and vitamins

## Riboflavin biosynthesis, plants and bacteria, GTP => riboflavin/FMN/FAD (module M00125, partly present)
(1) GTP => 2,5-Diamino-6-(5-phospho-D-ribosylamino)pyrimidin-4(3H)-one. GTP + 4 H2O <=> Formate + 2,5-Diamino-6-(5-phospho-D-ribosylamino)pyrimidin-4(3H)-one + 2 Orthophosphate (R00425, EC 3.5.4.25). Catalysed by 3,4-dihydroxy 2-butanone 4-phosphate synthase / GTP cyclohydrolase II: TBHG_01394, TBHG_01897.
(2) 2,5-Diamino-6-(5-phospho-D-ribosylamino)pyrimidin-4(3H)-one => 5-Amino-6-(5'-phosphoribosylamino)uracil. 2,5-Diamino-6-(5-phospho-D-ribosylamino)pyrimidin-4(3H)-one + H2O <=> 5-Amino-6-(5'-phosphoribosylamino)uracil + Ammonia (R03459, EC 3.5.4.26). Catalysed by diaminohydroxyphosphoribosylaminopyrimidine deaminase / 5-amino-6-(5-phosphoribosylamino)uracil reductase: TBHG_01388.
(3) 5-Amino-6-(5'-phosphoribosylamino)uracil => 5-Amino-6-(5'-phospho-D-ribitylamino)uracil. 5-Amino-6-(5'-phospho-D-ribitylamino)uracil + NADP+ <=> 5-Amino-6-(5'-phosphoribosylamino)uracil + NADPH + H+ (R03458, EC 1.1.1.193). Catalysed by diaminohydroxyphosphoribosylaminopyrimidine deaminase / 5-amino-6-(5-phosphoribosylamino)uracil reductase: TBHG_01388.
(4) 5-Amino-6-(5'-phospho-D-ribitylamino)uracil => 5-Amino-6-(1-D-ribitylamino)uracil. Reaction R07280. No gene is listed for this step.
(5) New starting compound: D-Ribulose 5-phosphate => L-3,4-Dihydroxybutan-2-one 4-phosphate. D-Ribulose 5-phosphate <=> L-3,4-Dihydroxybutan-2-one 4-phosphate + Formate (R07281, EC 4.1.99.12). Catalysed by 3,4-dihydroxy 2-butanone 4-phosphate synthase / GTP cyclohydrolase II: TBHG_01394, TBHG_01897.
(6) 5-Amino-6-(1-D-ribitylamino)uracil + L-3,4-Dihydroxybutan-2-one 4-phosphate => 6,7-Dimethyl-8-(D-ribityl)lumazine. 5-Amino-6-(1-D-ribitylamino)uracil + L-3,4-Dihydroxybutan-2-one 4-phosphate <=> 6,7-Dimethyl-8-(D-ribityl)lumazine + 2 H2O + Orthophosphate (R04457, EC 2.5.1.78). Catalysed by 6,7-dimethyl-8-ribityllumazine synthase: TBHG_01395.
(7) 6,7-Dimethyl-8-(D-ribityl)lumazine => Riboflavin. 2 6,7-Dimethyl-8-(D-ribityl)lumazine <=> Riboflavin + 5-Amino-6-(1-D-ribitylamino)uracil (R00066, EC 2.5.1.9). Catalysed by riboflavin synthase: TBHG_01391.
(8) Riboflavin => FMN. ATP + Riboflavin <=> ADP + FMN (R00549, EC 2.7.1.26). Catalysed by riboflavin kinase / FMN adenylyltransferase: TBHG_02718.
(9) FMN => FAD. ATP + FMN <=> Diphosphate + FAD (R00161, EC 2.7.7.2). Catalysed by riboflavin kinase / FMN adenylyltransferase: TBHG_02718.

## Further reactions
* Reduced FMN => Dimethylbenzimidazole. Reduced FMN + Oxygen <=> Dimethylbenzimidazole + D-Erythrose 4-phosphate + H2O (R09083, EC 1.13.11.79). Catalysed by 5,6-dimethylbenzimidazole synthase: TBHG_00302.
